One subsystem of Pseudomonas_E_qingdaonensis_S29_bc29_testmultiplegenomes (TheMEMOLab/SalmonMicrobialGenomeAtlas_SMGA), a genome-scale metabolic model of an organism or community that the file does not name: 19 reactions and 82 genes.
The model file names no subsystems; reactions are grouped by the subsystem or pathway that their identifiers have in BiGG, VMH, KEGG or MetaCyc, so a group may be only a fragment of its pathway.

reaction | equation | compartment | EC | gene rule | PMID
Carbon dioxide ammonia ligase ADP forming carbamate phosphorylating | 2 ATP + H2O + CO2 + Ammonium → 3 H+ + 2 ADP + Phosphate + Carbamoyl phosphate | cytosol | 6.3.4.16, 6.3.4.16- | Pseudomonas_E_qingdaonensis_S29_bc29__testmultiplegenomes.RAST.CDS.3280 | -
S 1 pyrroline 5 carboxylate NADP plus oxidoreductase | 2 H2O + NADP+ + 1-Pyrroline-5-carboxylate ⇌ H+ + NADPH + L-Glutamate | cytosol | 1.5.1.12 | Pseudomonas_E_qingdaonensis_S29_bc29__testmultiplegenomes.RAST.CDS.4253 or Pseudomonas_E_qingdaonensis_S29_bc29__testmultiplegenomes.RAST.CDS.4252 or Pseudomonas_E_qingdaonensis_S29_bc29__testmultiplegenomes.RAST.CDS.4250 or Pseudomonas_E_qingdaonensis_S29_bc29__testmultiplegenomes.RAST.CDS.4251 | -
L Glutamate NADP plus oxidoreductase transaminating | NADP+ + 2 L-Glutamate ⇌ H+ + NADPH + 2-Oxoglutarate + L-Glutamine | cytosol | 1.4.1.13 | Pseudomonas_E_qingdaonensis_S29_bc29__testmultiplegenomes.RAST.CDS.5278 and (Pseudomonas_E_qingdaonensis_S29_bc29__testmultiplegenomes.RAST.CDS.1941 or Pseudomonas_E_qingdaonensis_S29_bc29__testmultiplegenomes.RAST.CDS.5277 or Pseudomonas_E_qingdaonensis_S29_bc29__testmultiplegenomes.RAST.CDS.5276 or Pseudomonas_E_qingdaonensis_S29_bc29__testmultiplegenomes.RAST.CDS.1799 or Pseudomonas_E_qingdaonensis_S29_bc29__testmultiplegenomes.RAST.CDS.6103 or Pseudomonas_E_qingdaonensis_S29_bc29__testmultiplegenomes.RAST.CDS.1800 or Pseudomonas_E_qingdaonensis_S29_bc29__testmultiplegenomes.RAST.CDS.1942 or Pseudomonas_E_qingdaonensis_S29_bc29__testmultiplegenomes.RAST.CDS.2510 or Pseudomonas_E_qingdaonensis_S29_bc29__testmultiplegenomes.RAST.CDS.190 or Pseudomonas_E_qingdaonensis_S29_bc29__testmultiplegenomes.RAST.CDS.2439 or Pseudomonas_E_qingdaonensis_S29_bc29__testmultiplegenomes.RAST.CDS.6134 or Pseudomonas_E_qingdaonensis_S29_bc29__testmultiplegenomes.RAST.CDS.5580 or Pseudomonas_E_qingdaonensis_S29_bc29__testmultiplegenomes.RAST.CDS.5275) | -
L glutamate NAD plus oxidoreductase deaminating | H2O + NAD+ + L-Glutamate ⇌ H+ + Ammonium + NADH + 2-Oxoglutarate | cytosol | 1.4.1.2, 1.4.1.3, 1.4.1.4 | Pseudomonas_E_qingdaonensis_S29_bc29__testmultiplegenomes.RAST.CDS.526 or Pseudomonas_E_qingdaonensis_S29_bc29__testmultiplegenomes.RAST.CDS.525 | -
L Glutamate NADP plus oxidoreductase deaminating | H2O + NADP+ + L-Glutamate ⇌ H+ + Ammonium + NADPH + 2-Oxoglutarate | cytosol | 1.4.1.3, 1.4.1.4 | (Pseudomonas_E_qingdaonensis_S29_bc29__testmultiplegenomes.RAST.CDS.190 or Pseudomonas_E_qingdaonensis_S29_bc29__testmultiplegenomes.RAST.CDS.2439 or Pseudomonas_E_qingdaonensis_S29_bc29__testmultiplegenomes.RAST.CDS.2510 or Pseudomonas_E_qingdaonensis_S29_bc29__testmultiplegenomes.RAST.CDS.5275 or Pseudomonas_E_qingdaonensis_S29_bc29__testmultiplegenomes.RAST.CDS.5580 or Pseudomonas_E_qingdaonensis_S29_bc29__testmultiplegenomes.RAST.CDS.6134 or Pseudomonas_E_qingdaonensis_S29_bc29__testmultiplegenomes.RAST.CDS.1799 or Pseudomonas_E_qingdaonensis_S29_bc29__testmultiplegenomes.RAST.CDS.1941 or Pseudomonas_E_qingdaonensis_S29_bc29__testmultiplegenomes.RAST.CDS.5276 or Pseudomonas_E_qingdaonensis_S29_bc29__testmultiplegenomes.RAST.CDS.5277 or Pseudomonas_E_qingdaonensis_S29_bc29__testmultiplegenomes.RAST.CDS.1942 or Pseudomonas_E_qingdaonensis_S29_bc29__testmultiplegenomes.RAST.CDS.1800 or Pseudomonas_E_qingdaonensis_S29_bc29__testmultiplegenomes.RAST.CDS.6103) or Pseudomonas_E_qingdaonensis_S29_bc29__testmultiplegenomes.RAST.CDS.5278 or (Pseudomonas_E_qingdaonensis_S29_bc29__testmultiplegenomes.RAST.CDS.3898 or Pseudomonas_E_qingdaonensis_S29_bc29__testmultiplegenomes.RAST.CDS.3899 or Pseudomonas_E_qingdaonensis_S29_bc29__testmultiplegenomes.RAST.CDS.3897) | -
L Alanine 2 oxoglutarate aminotransferase | 2-Oxoglutarate + L-Alanine ⇌ Pyruvate + L-Glutamate | cytosol | 2.6.1.2 | Pseudomonas_E_qingdaonensis_S29_bc29__testmultiplegenomes.RAST.CDS.3707 or Pseudomonas_E_qingdaonensis_S29_bc29__testmultiplegenomes.RAST.CDS.378 | -
L Glutamate ammonia ligase ADP forming | ATP + Ammonium + L-Glutamate → H+ + ADP + Phosphate + L-Glutamine | cytosol | 6.3.1.2 | Pseudomonas_E_qingdaonensis_S29_bc29__testmultiplegenomes.RAST.CDS.4378 or (Pseudomonas_E_qingdaonensis_S29_bc29__testmultiplegenomes.RAST.CDS.3017 or Pseudomonas_E_qingdaonensis_S29_bc29__testmultiplegenomes.RAST.CDS.2893 or Pseudomonas_E_qingdaonensis_S29_bc29__testmultiplegenomes.RAST.CDS.4998 or Pseudomonas_E_qingdaonensis_S29_bc29__testmultiplegenomes.RAST.CDS.2892 or Pseudomonas_E_qingdaonensis_S29_bc29__testmultiplegenomes.RAST.CDS.881 or Pseudomonas_E_qingdaonensis_S29_bc29__testmultiplegenomes.RAST.CDS.5164 or Pseudomonas_E_qingdaonensis_S29_bc29__testmultiplegenomes.RAST.CDS.5161 or Pseudomonas_E_qingdaonensis_S29_bc29__testmultiplegenomes.RAST.CDS.5162 or Pseudomonas_E_qingdaonensis_S29_bc29__testmultiplegenomes.RAST.CDS.2894) | -
L Glutamine amidohydrolase | H2O + L-Glutamine → Ammonium + L-Glutamate | cytosol | 3.5.1.2, 3.5.1.38, 6.3.5.4 | (Pseudomonas_E_qingdaonensis_S29_bc29__testmultiplegenomes.RAST.CDS.5783 or Pseudomonas_E_qingdaonensis_S29_bc29__testmultiplegenomes.RAST.CDS.5781 or Pseudomonas_E_qingdaonensis_S29_bc29__testmultiplegenomes.RAST.CDS.5782) or (Pseudomonas_E_qingdaonensis_S29_bc29__testmultiplegenomes.RAST.CDS.5779 or Pseudomonas_E_qingdaonensis_S29_bc29__testmultiplegenomes.RAST.CDS.5780) | -
L Aspartate 2 oxoglutarate aminotransferase | 2-Oxoglutarate + L-Aspartate ⇌ L-Glutamate + Oxaloacetate | cytosol | 2.6.1.1 | (Pseudomonas_E_qingdaonensis_S29_bc29__testmultiplegenomes.RAST.CDS.1536 or Pseudomonas_E_qingdaonensis_S29_bc29__testmultiplegenomes.RAST.CDS.434) or (Pseudomonas_E_qingdaonensis_S29_bc29__testmultiplegenomes.RAST.CDS.2063 or Pseudomonas_E_qingdaonensis_S29_bc29__testmultiplegenomes.RAST.CDS.1348 or Pseudomonas_E_qingdaonensis_S29_bc29__testmultiplegenomes.RAST.CDS.4936 or Pseudomonas_E_qingdaonensis_S29_bc29__testmultiplegenomes.RAST.CDS.1438 or Pseudomonas_E_qingdaonensis_S29_bc29__testmultiplegenomes.RAST.CDS.2267 or Pseudomonas_E_qingdaonensis_S29_bc29__testmultiplegenomes.RAST.CDS.2273 or Pseudomonas_E_qingdaonensis_S29_bc29__testmultiplegenomes.RAST.CDS.4935 or Pseudomonas_E_qingdaonensis_S29_bc29__testmultiplegenomes.RAST.CDS.2938 or Pseudomonas_E_qingdaonensis_S29_bc29__testmultiplegenomes.RAST.CDS.730 or Pseudomonas_E_qingdaonensis_S29_bc29__testmultiplegenomes.RAST.CDS.1319 or Pseudomonas_E_qingdaonensis_S29_bc29__testmultiplegenomes.RAST.CDS.4582 or Pseudomonas_E_qingdaonensis_S29_bc29__testmultiplegenomes.RAST.CDS.2139 or Pseudomonas_E_qingdaonensis_S29_bc29__testmultiplegenomes.RAST.CDS.1439 or Pseudomonas_E_qingdaonensis_S29_bc29__testmultiplegenomes.RAST.CDS.1440 or Pseudomonas_E_qingdaonensis_S29_bc29__testmultiplegenomes.RAST.CDS.3031) | -
L glutamine D fructose 6 phosphate isomerase deaminating | L-Glutamine + D-Fructose 6-phosphate ⇌ L-Glutamate + D-Glucosamine 6-phosphate | cytosol | 2.6.1.16 | Pseudomonas_E_qingdaonensis_S29_bc29__testmultiplegenomes.RAST.CDS.4856 or Pseudomonas_E_qingdaonensis_S29_bc29__testmultiplegenomes.RAST.CDS.4857 | -
4 aminobutanoate 2 oxoglutarate aminotransferase | 2-Oxoglutarate + 4-Aminobutanoate ⇌ L-Glutamate + Succinic semialdehyde | cytosol | 2.6.1.19 | Pseudomonas_E_qingdaonensis_S29_bc29__testmultiplegenomes.RAST.CDS.1238 or Pseudomonas_E_qingdaonensis_S29_bc29__testmultiplegenomes.RAST.CDS.4569 or Pseudomonas_E_qingdaonensis_S29_bc29__testmultiplegenomes.RAST.CDS.1825 or Pseudomonas_E_qingdaonensis_S29_bc29__testmultiplegenomes.RAST.CDS.1826 | -
Succinate semialdehyde NAD plus oxidoreductase | H2O + NAD+ + Succinic semialdehyde → 2 H+ + NADH + Succinate | cytosol | 1.2.1.16, 1.2.1.24 | Pseudomonas_E_qingdaonensis_S29_bc29__testmultiplegenomes.RAST.CDS.1821 | -
Succinate semialdehyde NADP plus oxidoreductase | H2O + NADP+ + Succinic semialdehyde → 2 H+ + NADPH + Succinate | cytosol | 1.2.1.16, 1.2.1.79 | Pseudomonas_E_qingdaonensis_S29_bc29__testmultiplegenomes.RAST.CDS.1998 or Pseudomonas_E_qingdaonensis_S29_bc29__testmultiplegenomes.RAST.CDS.2134 or Pseudomonas_E_qingdaonensis_S29_bc29__testmultiplegenomes.RAST.CDS.1997 or Pseudomonas_E_qingdaonensis_S29_bc29__testmultiplegenomes.RAST.CDS.1824 or Pseudomonas_E_qingdaonensis_S29_bc29__testmultiplegenomes.RAST.CDS.4570 or Pseudomonas_E_qingdaonensis_S29_bc29__testmultiplegenomes.RAST.CDS.2135 | -
L aspartate L glutamine amido ligase AMP forming | ATP + H2O + L-Glutamine + L-Aspartate → 2 H+ + Diphosphate + AMP + L-Glutamate + L-Asparagine | cytosol | 6.3.5.4 | Pseudomonas_E_qingdaonensis_S29_bc29__testmultiplegenomes.RAST.CDS.263 or Pseudomonas_E_qingdaonensis_S29_bc29__testmultiplegenomes.RAST.CDS.389 | -
L Asparagine amidohydrolase | H2O + L-Asparagine → Ammonium + L-Aspartate | cytosol | 3.5.1.1, 3.5.1.38 | Pseudomonas_E_qingdaonensis_S29_bc29__testmultiplegenomes.RAST.CDS.735 or (Pseudomonas_E_qingdaonensis_S29_bc29__testmultiplegenomes.RAST.CDS.5566 or Pseudomonas_E_qingdaonensis_S29_bc29__testmultiplegenomes.RAST.CDS.4940 or Pseudomonas_E_qingdaonensis_S29_bc29__testmultiplegenomes.RAST.CDS.4939) | -
L Aspartic acid oxygen oxidoreductase deaminating | H2O + O2 + L-Aspartate → Ammonium + Hydrogen peroxide + Oxaloacetate | cytosol | 1.4.3.16, 1.4.3.2 | Pseudomonas_E_qingdaonensis_S29_bc29__testmultiplegenomes.RAST.CDS.6226 or Pseudomonas_E_qingdaonensis_S29_bc29__testmultiplegenomes.RAST.CDS.6227 | -
L Aspartate ammonia lyase | L-Aspartate ⇌ Ammonium + Fumarate | cytosol | 3.5.1.38, 4.3.1.1 | Pseudomonas_E_qingdaonensis_S29_bc29__testmultiplegenomes.RAST.CDS.4942 | -
2 Nomega L argininosuccinate arginine lyase fumarate forming | N(omega)-(L-Arginino)succinate ⇌ Fumarate + L-Arginine | cytosol | 4.3.2.1 | Pseudomonas_E_qingdaonensis_S29_bc29__testmultiplegenomes.RAST.CDS.5093 | -
L Citrulline L aspartate ligase AMP forming | ATP + L-Aspartate + L-Citrulline → 2 H+ + Diphosphate + AMP + N(omega)-(L-Arginino)succinate | cytosol | 6.3.4.5 | Pseudomonas_E_qingdaonensis_S29_bc29__testmultiplegenomes.RAST.CDS.12 | -

Subsystem: Alanine, aspartate and glutamate metabolism